Lactobacillus jensenii 115-3-CHN (Tjmoutinho/Lactobacillus): Thiamine metabolism
Organism: Lactobacillus jensenii
5 reactions and 4 genes.
The model file names no subsystems; reactions are grouped by the subsystem or pathway that their identifiers have in BiGG, VMH, KEGG or MetaCyc, so a group may be only a fragment of its pathway.

1. ATP:thiamine diphosphotransferase (rxn00440_c), EC 2.7.6.2
   ATP + Thiamin ⇌ AMP + TPP + H+  (cytosol)
   Genes: 575605_._3_._peg_._299

2. ATP:thiamin-phosphate phosphotransferase (rxn00438_c), EC 2.7.4.16
   ATP + H+ + Thiamine phosphate ⇌ ADP + TPP  (cytosol)
   Genes: 575605_._3_._peg_._151

3. Thiamin hydrolase (rxn01537_c), EC 3.5.99.2
   H2O + Thiamin → H+ + Toxopyrimidine + 4-Methyl-5--2-hydroxyethyl-thiazole  (cytosol)
   Genes: 575605_._3_._peg_._1147

4. ATP:4-amino-5-hydroxymethyl-2-methylpyrimidine 5-phosphotransferase (rxn02484_c), EC 2.7.1.49
   ATP + Toxopyrimidine ⇌ ADP + H+ + 4-Amino-5-phosphomethyl-2-methylpyrimidine  (cytosol)
   Genes: 575605_._3_._peg_._1186

5. ATP:4-amino-2-methyl-5-phosphomethylpyrimidine phosphotransferase (rxn03108_c), EC 2.7.4.7
   ATP + H+ + 4-Amino-5-phosphomethyl-2-methylpyrimidine ⇌ ADP + 4-Amino-2-methyl-5-diphosphomethylpyrimidine  (cytosol)
   Genes: 575605_._3_._peg_._1186

Genes: 575605_._3_._peg_._1186, 575605_._3_._peg_._299, 575605_._3_._peg_._1147, 575605_._3_._peg_._151